Limonene and pinene degradation in Gardnerella vaginalis
Subsystem of 2702.151 (emmamglass/Gardnerella_Pangenome), a genome-scale metabolic model of Gardnerella vaginalis. It holds 4 reactions and 1 gene.
The model file names no subsystems; reactions are grouped by the subsystem or pathway that their identifiers have in BiGG, VMH, KEGG or MetaCyc, so a group may be only a fragment of its pathway.
The model names genes by KEGG entries, such as lmoi:VV02_08280. These are probably homologs, not this organism's own genes.

1. 4-isopropenyl-7-methyloxepan-2-one lactonohydrolase (rxn14136_c), EC 3.1.1.83
   (4S,7R)-4-Isopropenyl-7-methyl-2-oxo-oxepanone + H2O -> (3S)-6-Hydroxy-3-isopropenyl-heptanoate + H+  (cytosol)
   Genes: lmoi:VV02_08280

2. Monoterpene Epsilon-Lactone Hydrolase (rxn04259_c), EC 3.1.1.83
   (3S,6S)-6-Isopropenyl-3-methyl-2-oxo-oxepanone -> (5S)-6-Hydroxy-5-isopropenyl-2-methylhexanoate  (cytosol)
   Genes: lmoi:VV02_08280

3. Monoterpene Epsilon-Lactone Hydrolase (rxn04256_c), EC 3.1.1.83
   (4R,7R)-4-Isopropenyl-7-methyl-2-oxo-oxepanone -> (3R)-6-Hydroxy-3-isopropenyl-heptanoate  (cytosol)
   Genes: lmoi:VV02_08280

4. Isopropenylmethyloxepan-2-One Lactonohydrolase (rxn04257_c), EC 3.1.1.83
   (3S,6R)-6-Isopropenyl-3-methyl-2-oxo-oxepanone -> (5R)-6-Hydroxy-5-isopropenyl-2-methylhexanoate  (cytosol)
   Genes: lmoi:VV02_08280